Urea cycle in Escherichia coli KTE88
Subsystem of AGORA2 Escherichia coli KTE88, a genome-scale metabolic model of Escherichia coli KTE88, version 2.01. It holds 8 reactions and 18 genes.

reaction | equation | compartment | EC | gene rule | PMID
ACGS: N-acetylglutamate synthase | Acetyl-CoA + L-glutamate => N-acetyl-L-glutamate(2-) + CoA + H+ | cytosol | 2.3.1.1 | 1169366.3.2727_1.peg | -
ACODAr: Acetylornithine deacetylase, reversible | N(2)-acetyl-L-ornithine + H2O <=> Acetate + Ornithine | cytosol | 3.5.1.14, 3.5.1.16 | 1169366.3.1578_10.peg or 1169366.3.2534_14.peg or 1169366.3.3318_8.peg | -
GLYAMDTRc: Glycine Amidinotransferase, Cytosolic | L-arginine + Glycine <=> guanidinoacetic acid + Ornithine | cytosol | 2.1.4.1 | WGS_RS19740 or WGS_RS01500 or WGS_RS04205 or WGS_RS11940 | -
OCBT: ornithine carbamoyltransferase | Carbamoyl phosphate + Ornithine <=> L-citrulline + H+ + phosphate | cytosol | 2.1.3.3 | 1169366.3.4273_21.peg or 1169366.3.4278_21.peg | -
ORNDC: Ornithine Decarboxylase | H+ + Ornithine => CO2 + Putrescine | cytosol | 4.1.1.17 | (WGS_RS20330 or WP_000839787.1 or WP_001362902.1 or WGS_RS09445) or (WGS_RS09985 or WP_001120720.1) | -
SPMS: Spermidine Synthase | S-Adenosylmethioninamine + Putrescine => 5-Methylthioadenosine + H+ + Spermidine | cytosol | 2.5.1.16 | WGS_RS00935 | -
AGPR: N-acetyl-g-glutamyl-phosphate reductase | 2-acetamido-5-oxopentanoate + NADP+ + phosphate <=> N-acetyl-L-gamma-glutamyl phosphate(3-) + H+ + NADPH | cytosol | 1.2.1.38 | 1169366.3.3960_5.peg | -
G5SADs: L-Glutamate 5-Semialdehyde Dehydratase (Spontaneous) | L-Glutamate 5-semialdehyde => 1-Pyrroline-5-carboxylate + H2O + H+ | cytosol | - | - | -